Organism: Rattus norvegicus
Category: Metabolic

Summary
A triglyceride (TG, triacylglycerol, TAG, or triacylglyceride) is an ester derived from glycerol and three fatty acids. Triglycerides are the main constituents of body fat in humans and other animals, as well as vegetable fat. They are also present in the blood to enable the bidirectional transference of adipose fat and blood glucose from the liver, and are a major component of human skin oils (Wikipedia). De novo biosynthesis of triglycerides is also known as the phosphatidic acid pathway, and it is mainly associated with the liver and adipose tissue. All membrane-localized enzymes are coloured dark green in the image. First, dihydroxyacetone phosphate (or glycerone phosphate) from glycolysis is used by the cytosolic enzyme glycerol-3-phosphate dehydrogenase [NAD(+)] to synthesize sn-glycerol 3-phosphate. Second, the mitochondrial outer membrane enzyme glycerol-3-phosphate acyltransferase esterifies an acyl-group to the sn-1 position of sn-glycerol 3-phosphate to form 1-acyl-sn-glycerol 3-phosphate (lysophosphatidic acid or LPA). The next three steps are localized to the endoplasmic reticulum membrane. The enzyme 1-acyl-sn-glycerol-3-phosphate acyltransferase converts LPA into phosphatidic acid (1,2-diacyl-sn-glycerol 3-phosphate) by esterifying an acyl-group to the sn-2 position of the glycerol backbone. Next, magnesium-dependent phosphatidate phosphatase catalyzes the conversion of phosphatidic acid into diacylglycerol. Last, the enzyme diacylglycerol O-acyltransferase synthesizes triacylglycerol from diacylglycerol and a fatty acyl-CoA.

Proteins
Glycerol-3-phosphate dehydrogenase [NAD(+)] (Gpd1l, D3ZAP9); Glycerol-3-phosphate acyltransferase 2, mitochondrial (Gpat2, D3ZI76); 1-acylglycerol-3-phosphate O-acyltransferase 1; Lipin 2; Diacylglycerol O-acyltransferase 1 (Dgat1, Q9ERM3)

Metabolites
Coenzyme A; DG(16:1(9Z)/18:0/0:0); Dihydroxyacetone phosphate; Eicosadienoyl-CoA; Glycerol 3-phosphate; Hydrogen Ion; LPA(16:1(9Z)/0:0); NAD; NADH; PA(16:1(9Z)/18:0); Palmitoleyl-CoA; Phosphate; Stearoyl-CoA; TG(16:1(9Z)/18:0/20:2(11Z,14Z)); Water

Reactions
1. NADH + Dihydroxyacetone phosphate + Hydrogen Ion => NAD + Glycerol 3-phosphate; enzyme: Glycerol-3-phosphate dehydrogenase [NAD(+)], cytoplasmic (Gpd1l)
2. Palmitoleyl-CoA + Glycerol 3-phosphate => Coenzyme A + LPA(16:1(9Z)/0:0); enzyme: Glycerol-3-phosphate acyltransferase 2, mitochondrial (Gpat2)
3. Transport: LPA(16:1(9Z)/0:0) [Mitochondrial Outer Membrane] => LPA(16:1(9Z)/0:0) [Endoplasmic Reticulum Membrane]
4. Stearoyl-CoA + LPA(16:1(9Z)/0:0) => Coenzyme A + PA(16:1(9Z)/18:0); enzyme: 1-acylglycerol-3-phosphate O-acyltransferase 1
5. PA(16:1(9Z)/18:0) + Water => Phosphate + DG(16:1(9Z)/18:0/0:0); enzyme: Lipin 2
6. Eicosadienoyl-CoA + DG(16:1(9Z)/18:0/0:0) => TG(16:1(9Z)/18:0/20:2(11Z,14Z)) + Coenzyme A; enzyme: Diacylglycerol O-acyltransferase (Dgat1)

Linked pathways
Glycolysis via Dihydroxyacetone phosphate

Pathway: De Novo Triacylglycerol Biosynthesis TG(16:1(9Z)/18:0/20:2(11Z,14Z)) (SMP0089519, PW090539)